One subsystem of GCA_040096145.1 (dienerlab/2026_strain_course), a genome-scale metabolic model of an organism or community that the file does not name: 22 reactions and 5 genes.

1. Succinyl-CoA:acetyl-CoA C-acyltransferase, EC 2.3.1.16, 2.3.1.9
   CoA + 3-Oxoadipyl-CoA → Acetyl-CoA + Succinyl-CoA  (cytosol)
   Genes: JBBMFH010000001_1_378 or JBBMFH010000024_1_6 or JBBMFH010000034_1_6 or JBBMFH010000047_1_14

2. Acetyl-CoA:acetyl-CoA C-acetyltransferase, EC 2.3.1.16, 2.3.1.9
   2 Acetyl-CoA ⇌ CoA + Acetoacetyl-CoA  (cytosol)
   Genes: JBBMFH010000001_1_378 or JBBMFH010000024_1_6 or JBBMFH010000034_1_6 or JBBMFH010000047_1_14

3. acetyl-CoA:propanoyl-CoA 2-C-acetyltransferase, EC 2.3.1.16, 2.3.1.9
   Acetyl-CoA + Propionyl-CoA ⇌ CoA + 2-Methylacetoacetyl-CoA  (cytosol)
   Genes: JBBMFH010000001_1_378 or JBBMFH010000024_1_6 or JBBMFH010000034_1_6 or JBBMFH010000047_1_14

4. butanoyl-CoA:acetyl-CoA C-butanoyltransferase, EC 2.3.1.16, 2.3.1.9
   Acetyl-CoA + Butyryl-CoA ⇌ CoA + 3-Oxohexanoyl-CoA  (cytosol)
   Genes: JBBMFH010000001_1_378 or JBBMFH010000024_1_6 or JBBMFH010000034_1_6 or JBBMFH010000047_1_14

5. Octanoyl-CoA:acetyl-CoA C-acyltransferase, EC 2.3.1.16, 2.3.1.9
   Acetyl-CoA + Octanoyl-CoA ⇌ CoA + 3-Oxodecanoyl-CoA  (cytosol)
   Genes: JBBMFH010000001_1_378 or JBBMFH010000024_1_6 or JBBMFH010000034_1_6 or JBBMFH010000047_1_14

6. myristoyl-CoA:acetylCoA C-myristoyltransferase, EC 2.3.1.16, 2.3.1.9
   Acetyl-CoA + Myristoyl-CoA ⇌ CoA + 3-Oxopalmitoyl-CoA  (cytosol)
   Genes: JBBMFH010000001_1_378 or JBBMFH010000024_1_6 or JBBMFH010000034_1_6 or JBBMFH010000047_1_14

7. Decanoyl-CoA:acetyl-CoA C-acyltransferase, EC 2.3.1.16, 2.3.1.9
   Acetyl-CoA + Decanoyl-CoA ⇌ CoA + 3-Oxododecanoyl-CoA  (cytosol)
   Genes: JBBMFH010000001_1_378 or JBBMFH010000024_1_6 or JBBMFH010000034_1_6 or JBBMFH010000047_1_14

8. Hexanoyl-CoA:acetyl-CoA C-acyltransferase, EC 2.3.1.16, 2.3.1.9
   Acetyl-CoA + Hexanoyl-CoA ⇌ CoA + 3-Oxooctanoyl-CoA  (cytosol)
   Genes: JBBMFH010000001_1_378 or JBBMFH010000024_1_6 or JBBMFH010000034_1_6 or JBBMFH010000047_1_14

9. rxn03796, EC 2.3.1.16, 2.3.1.9
   CoA + Benzoyl acetyl-CoA ⇌ H+ + Acetyl-CoA + Benzoyl-CoA  (cytosol)
   Genes: JBBMFH010000001_1_378 or JBBMFH010000024_1_6 or JBBMFH010000034_1_6 or JBBMFH010000047_1_14

10. Acyl-CoA:acetyl-CoA C-acyltransferase, EC 2.3.1.16, 2.3.1.9
   Acetyl-CoA + Acyl-CoA ⇌ CoA + 3-Oxoacyl-CoA  (cytosol)
   Genes: JBBMFH010000001_1_378 or JBBMFH010000024_1_6 or JBBMFH010000034_1_6 or JBBMFH010000047_1_14

11. Lauroyl-CoA:acetyl-CoA C-acyltransferase, EC 2.3.1.16, 2.3.1.9
   Acetyl-CoA + Lauroyl-CoA ⇌ CoA + 3-Oxotetradecanoyl-CoA  (cytosol)
   Genes: JBBMFH010000001_1_378 or JBBMFH010000024_1_6 or JBBMFH010000034_1_6 or JBBMFH010000047_1_14

12. rxn07681, EC 2.3.1.16, 2.3.1.9
   Acetyl-CoA + OPC6-CoA ⇌ CoA + 3-Oxo-OPC8-CoA  (cytosol)
   Genes: JBBMFH010000001_1_378 or JBBMFH010000024_1_6 or JBBMFH010000034_1_6 or JBBMFH010000047_1_14

13. rxn07685, EC 2.3.1.16, 2.3.1.9
   Acetyl-CoA + OPC4-CoA ⇌ CoA + 3-Oxo-OPC6-CoA  (cytosol)
   Genes: JBBMFH010000001_1_378 or JBBMFH010000024_1_6 or JBBMFH010000034_1_6 or JBBMFH010000047_1_14

14. rxn07689, EC 2.3.1.16, 2.3.1.9
   Acetyl-CoA + (+)-7-Isojasmonic acid CoA ⇌ CoA + 3-Oxo-OPC4-CoA  (cytosol)
   Genes: JBBMFH010000001_1_378 or JBBMFH010000024_1_6 or JBBMFH010000034_1_6 or JBBMFH010000047_1_14

15. rxn07727, EC 2.3.1.16, 2.3.1.9
   Acetyl-CoA + (4Z,7Z,10Z,13Z,16Z,19Z)-Docosahexaenoyl-CoA ⇌ CoA + (6Z,9Z,12Z,15Z,18Z,21Z)-3-Oxotetracosahexa-6,9,12,15,18,21-enoyl-CoA  (cytosol)
   Genes: JBBMFH010000001_1_378 or JBBMFH010000024_1_6 or JBBMFH010000034_1_6 or JBBMFH010000047_1_14

16. rxn07743, EC 2.3.1.16, 2.3.1.9
   Acetyl-CoA + (4Z,7Z,10Z,13Z,16Z)-Docosapentaenoyl-CoA ⇌ CoA + (6Z,9Z,12Z,15Z,18Z)-3-Oxotetracosapenta-6,9,12,15,18-enoyl-CoA  (cytosol)
   Genes: JBBMFH010000001_1_378 or JBBMFH010000024_1_6 or JBBMFH010000034_1_6 or JBBMFH010000047_1_14

17. 7-methyl-3-oxo-6-octenoyl-CoA:acetyl-CoA C-acyltransferase, EC 2.3.1.16, 2.3.1.9
   CoA + 7-Methyl-3-oxo-6-octenoyl-CoA ⇌ Acetyl-CoA + 5-Methylhex-4-enoyl-CoA  (cytosol)
   Genes: JBBMFH010000001_1_378 or JBBMFH010000024_1_6 or JBBMFH010000034_1_6 or JBBMFH010000047_1_14

18. 3-methylcrotonyl-CoA:acetyl-CoA C-acyltransferase, EC 2.3.1.16, 2.3.1.9
   CoA + 5-Methyl-3-oxo-4-hexenoyl-CoA ⇌ H+ + Acetyl-CoA + Dimethylacryloyl-CoA  (cytosol)
   Genes: JBBMFH010000001_1_378 or JBBMFH010000024_1_6 or JBBMFH010000034_1_6 or JBBMFH010000047_1_14

19. Isopentenyl-diphosphate delta3-delta2-isomerase, EC 5.3.3.2
   Isopentenyldiphosphate ⇌ DMAPP  (cytosol)
   Genes: JBBMFH010000034_1_36

20. acetyl-CoA C-acyltransferase, putative / 3-ketoacyl-CoA thiolase, putative, EC 2.3.1.16, 2.3.1.9
   CoA + 3alpha,7alpha-Dihydroxy-5beta-24-oxocholestanoyl-CoA → Propionyl-CoA + Chenodeoxyglycocholoyl-CoA  (cytosol)
   Genes: JBBMFH010000001_1_378 or JBBMFH010000024_1_6 or JBBMFH010000034_1_6 or JBBMFH010000047_1_14

21. 3-ketoacyl-CoA thiolase, EC 2.3.1.16, 2.3.1.9
   CoA + 3-Oxostearoyl-CoA → H+ + Acetyl-CoA + Palmitoyl-CoA  (cytosol)
   Genes: JBBMFH010000001_1_378 or JBBMFH010000024_1_6 or JBBMFH010000034_1_6 or JBBMFH010000047_1_14

22. Isopentenyl phosphate isomerase, EC 5.3.3.2
   Isopentenyl phosphate ⇌ DMAP  (cytosol)
   Genes: JBBMFH010000034_1_36

Subsystem: isoprene biosynthesis II (engineered)